Methane metabolism - Pseudomonas aeruginosa PAO581
KEGG pathway paeo00680
Organism: Pseudomonas aeruginosa PAO581 (Prokaryotes > Bacteria > other Gammaproteobacteria > Pseudomonas)
Genes are placed on KEGG's reference pathway by orthology. The organism may not use every step.
Class: Metabolism > Energy metabolism

## Serine biosynthesis, glycerate-3P => serine (module M00020, complete in this genome)
(1) 3-Phospho-D-glycerate => 3-Phosphonooxypyruvate. 3-Phospho-D-glycerate + NAD+ <=> 3-Phosphonooxypyruvate + NADH + H+ (R01513, EC 1.1.1.95). Catalysed by D-3-phosphoglycerate dehydrogenase / 2-oxoglutarate reductase: M801_324.
(2) 3-Phosphonooxypyruvate => O-Phospho-L-serine. O-Phospho-L-serine + 2-Oxoglutarate <=> 3-Phosphonooxypyruvate + L-Glutamate (R04173, EC 2.6.1.52). Catalysed by phosphoserine aminotransferase: serC (M801_3143).
(3) O-Phospho-L-serine => L-Serine. O-Phospho-L-serine + H2O <=> L-Serine + Orthophosphate (R00582, EC 3.1.3.3). Catalysed by phosphoserine phosphatase: serB (M801_4997); phosphoserine / homoserine phosphotransferase: thrH (M801_1804).

## Formaldehyde assimilation, serine pathway (module M00346, partly present)
(1) Glycine => L-Serine. 5,10-Methylenetetrahydrofolate + Glycine + H2O <=> Tetrahydrofolate + L-Serine (R00945, EC 2.1.2.1). Catalysed by glycine hydroxymethyltransferase: glyA2 (M801_4619), M801_5466.
(2) L-Serine => Hydroxypyruvate. Reaction R00588. No gene is listed for this step.
(3) Hydroxypyruvate => D-Glycerate. D-Glycerate + NAD+ <=> Hydroxypyruvate + NADH + H+ (R01388, EC 1.1.1.29). Catalysed by glycerate dehydrogenase: M801_4644.
(4) D-Glycerate => 2-Phospho-D-glycerate. D-Glycerate + ATP <=> 2-Phospho-D-glycerate + ADP (R08572, EC 2.7.1.165). Catalysed by glycerate 2-kinase: M801_1540.
(5) 2-Phospho-D-glycerate <=> Phosphoenolpyruvate. 2-Phospho-D-glycerate <=> Phosphoenolpyruvate + H2O (R00658, EC 4.2.1.11). Catalysed by enolase 1/2/3: eno (M801_3624).
(6) Phosphoenolpyruvate => Oxaloacetate. Orthophosphate + Oxaloacetate <=> H2O + Phosphoenolpyruvate + CO2 (R00345, EC 4.1.1.31). Catalysed by phosphoenolpyruvate carboxylase: M801_3676.
(7) Oxaloacetate => (S)-Malate. Reaction R00342. No gene is listed for this step.
(8) (S)-Malate => L-Malyl-CoA. Reaction R01256. No gene is listed for this step.
(9) L-Malyl-CoA => Glyoxylate. Reaction R00473. No gene is listed for this step.
(10) Glyoxylate => Glycine. Reaction R00588. No gene is listed for this step.

## Formaldehyde assimilation, xylulose monophosphate pathway (module M00344, partly present)
(1) Formaldehyde => Glycerone. Reaction R01440. No gene is listed for this step.
(2) Glycerone => Glycerone phosphate. Reaction R01011. No gene is listed for this step.
(3) Glycerone phosphate <=> D-Fructose 1,6-bisphosphate. D-Fructose 1,6-bisphosphate <=> Glycerone phosphate + D-Glyceraldehyde 3-phosphate (R01068, EC 4.1.2.13). Catalysed by fructose-bisphosphate aldolase, class II: fba (M801_568).
(4) D-Fructose 1,6-bisphosphate => D-Fructose 6-phosphate. D-Fructose 1,6-bisphosphate + H2O <=> D-Fructose 6-phosphate + Orthophosphate (R00762, EC 3.1.3.11). Catalysed by fructose-1,6-bisphosphatase I: M801_5148.

## Further reactions
Acetate <=> Acetyl phosphate. ATP + Acetate <=> ADP + Acetyl phosphate (R00315, EC 2.7.2.1). Catalysed by acetate kinase: ackA (M801_863).
Acetyl phosphate <=> Acetyl-CoA. Acetyl-CoA + Orthophosphate <=> CoA + Acetyl phosphate (R00230, EC 2.3.1.8). Catalysed by phosphate acetyltransferase: pta (M801_862).
Acetate <=> Acetyl-CoA. ATP + Acetate + CoA <=> AMP + Diphosphate + Acetyl-CoA (R00235, EC 6.2.1.1). Catalysed by acetyl-CoA synthetase: acs (M801_4762), acs (M801_915), M801_2493.
L-Serine => 5,10-Methylenetetrahydromethanopterin. L-Serine + 5,6,7,8-Tetrahydromethanopterin <=> 5,10-Methylenetetrahydromethanopterin + Glycine + H2O (R09099, EC 2.1.2.1). Catalysed by glycine hydroxymethyltransferase: glyA2, M801_5466.
2-Phospho-D-glycerate <=> 3-Phospho-D-glycerate (R01518, EC 5.4.2.12). Catalysed by 2,3-bisphosphoglycerate-independent phosphoglycerate mutase: gpmI (M801_5169).
Formate => CO2. Formate + NAD+ <=> H+ + CO2 + NADH (R00519, EC 1.17.1.9). Catalysed by formate dehydrogenase major subunit: M801_4844, M801_4845; formate dehydrogenase iron-sulfur subunit: fdxH (M801_4843); formate dehydrogenase subunit gamma: M801_4842.
Pyruvate => Phosphoenolpyruvate. ATP + Pyruvate + H2O <=> AMP + Phosphoenolpyruvate + Orthophosphate (R00199, EC 2.7.9.2). Catalysed by pyruvate, water dikinase: ppsA (M801_1817).
Formaldehyde => Formate. Formaldehyde + NAD+ + H2O <=> Formate + NADH + H+ (R00604, EC 1.2.1.46). Catalysed by glutathione-independent formaldehyde dehydrogenase: fdhA (M801_5472).
S-(Hydroxymethyl)glutathione => S-Formylglutathione. S-(Hydroxymethyl)glutathione + NAD+ <=> S-Formylglutathione + NADH + H+ (R06983, EC 1.1.1.284). Catalysed by S-(hydroxymethyl)glutathione dehydrogenase / alcohol dehydrogenase: M801_3618.
S-Formylglutathione => Formate. S-Formylglutathione + H2O <=> Formate + Glutathione (R00527, EC 3.1.2.12). Catalysed by S-formylglutathione hydrolase: fghA (M801_3617).

## Modules complete in this genome
Serine biosynthesis, glycerate-3P => serine (M00020)
